One subsystem of phaeogem Thalassiosira pseudonana, a genome-scale metabolic model of Thalassiosira pseudonana: 4 reactions and 5 genes.

reaction | equation | compartment | EC | gene rule | PMID
chorismate mutase-like protein | chorismate <-> prephenate | cytosol | - | THAPSDRAFT_27564 | -
L-Aspartate:2-oxoglutarate aminotransferase | L-arogenate + oxaloacetate <-> prephenate + L-aspartate | cytosol | - | THAPSDRAFT_12030 | -
L-arogenate:2-oxoglutarate aminotransferase | L-arogenate + 2-oxoglutarate <-> prephenate + L-glutamate | cytosol | - | THAPSDRAFT_12030 | -
L-arogenate:NAD+ oxidoreductase | L-arogenate + NADP+ -> L-tyrosine + CO2 + NADPH | cytosol | - | (THAPSDRAFT_6264 and THAPSDRAFT_33055) or (THAPSDRAFT_6264 and THAPSDRAFT_260885 and THAPSDRAFT_33055) or (THAPSDRAFT_260885) | -

Subsystem: L-tyrosine biosynthesis II